# Metabolic pathways - Caulobacter sp. FWC26 (part 4 of 8)
KEGG pathway cauf01100
Organism: Caulobacter sp. FWC26 (Prokaryotes > Bacteria > Alphaproteobacteria > Caulobacter)
Genes are placed on KEGG's reference pathway by orthology. The organism may not use every step.
Only part of this genome's gene assignments is listed here.

Histidine biosynthesis, PRPP => histidine (module M00026, partly present)
(9) L-Histidinol <=> L-Histidinal. L-Histidinol + NAD+ <=> L-Histidinal + NADH + H+ (R03012, EC 1.1.1.23). Catalysed by histidinol dehydrogenase: hisD (CSW63_16740).
(10) L-Histidinal <=> L-Histidine. L-Histidinal + H2O + NAD+ <=> L-Histidine + NADH + H+ (R01163, EC 1.1.1.23). Catalysed by histidinol dehydrogenase: hisD.

KDO2-lipid A biosynthesis, Raetz pathway, LpxL-LpxM type (module M00060, partly present)
(1) UDP-N-acetyl-alpha-D-glucosamine <=> UDP-3-O-(3-hydroxytetradecanoyl)-N-acetylglucosamine. (3R)-3-Hydroxytetradecanoyl-[acyl-carrier protein] + UDP-N-acetyl-alpha-D-glucosamine <=> Acyl-carrier protein + UDP-3-O-(3-hydroxytetradecanoyl)-N-acetylglucosamine (R04567, EC 2.3.1.129). Catalysed by UDP-N-acetylglucosamine acyltransferase: lpxA (CSW63_12600).
(2) UDP-3-O-(3-hydroxytetradecanoyl)-N-acetylglucosamine <=> UDP-3-O-(3-hydroxytetradecanoyl)-D-glucosamine. UDP-3-O-(3-hydroxytetradecanoyl)-N-acetylglucosamine + H2O <=> UDP-3-O-(3-hydroxytetradecanoyl)-D-glucosamine + Acetate (R04587, EC 3.5.1.108). Catalysed by UDP-3-O-[3-hydroxymyristoyl] N-acetylglucosamine deacetylase: CSW63_10470.
(3) UDP-3-O-(3-hydroxytetradecanoyl)-D-glucosamine <=> UDP-2,3-bis(3-hydroxytetradecanoyl)glucosamine. UDP-3-O-(3-hydroxytetradecanoyl)-D-glucosamine + (3R)-3-Hydroxytetradecanoyl-[acyl-carrier protein] <=> UDP-2,3-bis(3-hydroxytetradecanoyl)glucosamine + Acyl-carrier protein (R04550, EC 2.3.1.191). Catalysed by UDP-3-O-[3-hydroxymyristoyl] glucosamine N-acyltransferase: lpxD (CSW63_12610).
(4) UDP-2,3-bis(3-hydroxytetradecanoyl)glucosamine <=> Lipid X. UDP-2,3-bis(3-hydroxytetradecanoyl)glucosamine + H2O <=> UMP + Lipid X (R04549, EC 3.6.1.54). Catalysed by UDP-2,3-diacylglucosamine hydrolase: CSW63_12595.
(5) UDP-2,3-bis(3-hydroxytetradecanoyl)glucosamine + Lipid X <=> Lipid A disaccharide. UDP-2,3-bis(3-hydroxytetradecanoyl)glucosamine + Lipid X <=> UDP + Lipid A disaccharide (R04606, EC 2.4.1.182). Catalysed by lipid-A-disaccharide synthase: lpxB (CSW63_12590).
(6) Lipid A disaccharide <=> 2,3,2'3'-Tetrakis(3-hydroxytetradecanoyl)-D-glucosaminyl-1,6-beta-D-glucosamine 1,4'-bisphosphate. ATP + Lipid A disaccharide <=> ADP + 2,3,2'3'-Tetrakis(3-hydroxytetradecanoyl)-D-glucosaminyl-1,6-beta-D-glucosamine 1,4'-bisphosphate (R04657, EC 2.7.1.130). Catalysed by tetraacyldisaccharide 4'-kinase: lpxK (CSW63_21055).
(7) 2,3,2'3'-Tetrakis(3-hydroxytetradecanoyl)-D-glucosaminyl-1,6-beta-D-glucosamine 1,4'-bisphosphate <=> 3-Deoxy-D-manno-octulosonyl-lipid IV(A). 2,3,2'3'-Tetrakis(3-hydroxytetradecanoyl)-D-glucosaminyl-1,6-beta-D-glucosamine 1,4'-bisphosphate + CMP-3-deoxy-D-manno-octulosonate <=> 3-Deoxy-D-manno-octulosonyl-lipid IV(A) + CMP (R04658, EC 2.4.99.12). Catalysed by 3-deoxy-D-manno-octulosonic-acid transferase: CSW63_21050.
(8) 3-Deoxy-D-manno-octulosonyl-lipid IV(A) <=> KDO2-lipid IVA. 3-Deoxy-D-manno-octulosonyl-lipid IV(A) + CMP-3-deoxy-D-manno-octulosonate <=> KDO2-lipid IVA + CMP (R05074, EC 2.4.99.13). Catalysed by 3-deoxy-D-manno-octulosonic-acid transferase: CSW63_21050.
(9) KDO2-lipid IVA <=> Lauroyl-KDO2-lipid IV(A). Dodecanoyl-[acyl-carrier protein] + KDO2-lipid IVA <=> Lauroyl-KDO2-lipid IV(A) + Acyl-carrier protein (R05146, EC 2.3.1.241). Catalysed by Kdo2-lipid IVA lauroyltransferase/acyltransferase: CSW63_16165.
(10) Lauroyl-KDO2-lipid IV(A) <=> KDO2-lipid A. Reaction R05075.

Heme biosynthesis, plants and bacteria, glutamate => heme (module M00121, partly present)
(1) L-Glutamate <=> L-Glutamyl-tRNA(Glu). tRNA(Glu) + L-Glutamate + ATP <=> L-Glutamyl-tRNA(Glu) + Diphosphate + AMP (R05578, EC 6.1.1.17). Catalysed by glutamyl-tRNA synthetase: CSW63_12570.
(2) L-Glutamyl-tRNA(Glu) <=> (S)-4-Amino-5-oxopentanoate. Reaction R04109.
(3) (S)-4-Amino-5-oxopentanoate <=> 5-Aminolevulinate. 5-Aminolevulinate <=> (S)-4-Amino-5-oxopentanoate (R02272, EC 5.4.3.8). Catalysed by glutamate-1-semialdehyde 2,1-aminomutase: CSW63_05820.
(4) 5-Aminolevulinate <=> Porphobilinogen. 2 5-Aminolevulinate <=> Porphobilinogen + 2 H2O (R00036, EC 4.2.1.24). Catalysed by porphobilinogen synthase: hemB (CSW63_14025).
(5) Porphobilinogen <=> Hydroxymethylbilane. 4 Porphobilinogen + H2O <=> Hydroxymethylbilane + 4 Ammonia (R00084, EC 2.5.1.61). Catalysed by hydroxymethylbilane synthase: CSW63_01945.
(6) Hydroxymethylbilane <=> Uroporphyrinogen III. Hydroxymethylbilane <=> Uroporphyrinogen III + H2O (R03165, EC 4.2.1.75). Catalysed by uroporphyrinogen-III synthase: CSW63_01950.
(7) Uroporphyrinogen III <=> Coproporphyrinogen III. Uroporphyrinogen III <=> Coproporphyrinogen III + 4 CO2 (R03197, EC 4.1.1.37). Catalysed by uroporphyrinogen decarboxylase: CSW63_23190.
(8) Coproporphyrinogen III <=> Protoporphyrinogen IX. Coproporphyrinogen III + Oxygen <=> Protoporphyrinogen IX + 2 CO2 + 2 H2O (R03220, EC 1.3.3.3). Catalysed by coproporphyrinogen III oxidase: CSW63_04545. Alternatively: Coproporphyrinogen III + 2 S-Adenosyl-L-methionine <=> Protoporphyrinogen IX + 2 CO2 + 2 L-Methionine + 2 5'-Deoxyadenosine (R06895, EC 1.3.98.3). Catalysed by oxygen-independent coproporphyrinogen III oxidase: hemN (CSW63_13290).
(9) Protoporphyrinogen IX <=> Protoporphyrin. Reaction R03222 or R09489 or R12605.
(10) Protoporphyrin <=> Heme. Protoporphyrin + Fe2+ <=> Heme + 2 H+ (R00310, EC 4.98.1.1). Catalysed by protoporphyrin/coproporphyrin ferrochelatase: hemH (CSW63_23185).

Riboflavin biosynthesis, plants and bacteria, GTP => riboflavin/FMN/FAD (module M00125, partly present)
(1) GTP <=> 2,5-Diamino-6-(5-phospho-D-ribosylamino)pyrimidin-4(3H)-one. GTP + 4 H2O <=> Formate + 2,5-Diamino-6-(5-phospho-D-ribosylamino)pyrimidin-4(3H)-one + 2 Orthophosphate (R00425, EC 3.5.4.25). Catalysed by 3,4-dihydroxy 2-butanone 4-phosphate synthase / GTP cyclohydrolase II: CSW63_14665.
(2) 2,5-Diamino-6-(5-phospho-D-ribosylamino)pyrimidin-4(3H)-one <=> 5-Amino-6-(5'-phosphoribosylamino)uracil. 2,5-Diamino-6-(5-phospho-D-ribosylamino)pyrimidin-4(3H)-one + H2O <=> 5-Amino-6-(5'-phosphoribosylamino)uracil + Ammonia (R03459, EC 3.5.4.26). Catalysed by diaminohydroxyphosphoribosylaminopyrimidine deaminase / 5-amino-6-(5-phosphoribosylamino)uracil reductase: ribD (CSW63_14655).
(3) 5-Amino-6-(5'-phosphoribosylamino)uracil <=> 5-Amino-6-(5'-phospho-D-ribitylamino)uracil. 5-Amino-6-(5'-phospho-D-ribitylamino)uracil + NADP+ <=> 5-Amino-6-(5'-phosphoribosylamino)uracil + NADPH + H+ (R03458, EC 1.1.1.193). Catalysed by diaminohydroxyphosphoribosylaminopyrimidine deaminase / 5-amino-6-(5-phosphoribosylamino)uracil reductase: ribD.
(4) 5-Amino-6-(5'-phospho-D-ribitylamino)uracil <=> 5-Amino-6-(1-D-ribitylamino)uracil. Reaction R07280.
(5) New starting compound: D-Ribulose 5-phosphate <=> L-3,4-Dihydroxybutan-2-one 4-phosphate. D-Ribulose 5-phosphate <=> L-3,4-Dihydroxybutan-2-one 4-phosphate + Formate (R07281, EC 4.1.99.12). Catalysed by 3,4-dihydroxy 2-butanone 4-phosphate synthase / GTP cyclohydrolase II: CSW63_14665.
(6) 5-Amino-6-(1-D-ribitylamino)uracil + L-3,4-Dihydroxybutan-2-one 4-phosphate <=> 6,7-Dimethyl-8-(D-ribityl)lumazine. 5-Amino-6-(1-D-ribitylamino)uracil + L-3,4-Dihydroxybutan-2-one 4-phosphate <=> 6,7-Dimethyl-8-(D-ribityl)lumazine + 2 H2O + Orthophosphate (R04457, EC 2.5.1.78). Catalysed by 6,7-dimethyl-8-ribityllumazine synthase: CSW63_13965, CSW63_14670.
(7) 6,7-Dimethyl-8-(D-ribityl)lumazine <=> Riboflavin. 2 6,7-Dimethyl-8-(D-ribityl)lumazine <=> Riboflavin + 5-Amino-6-(1-D-ribitylamino)uracil (R00066, EC 2.5.1.9). Catalysed by riboflavin synthase: CSW63_14660.
(8) Riboflavin <=> FMN. ATP + Riboflavin <=> ADP + FMN (R00549, EC 2.7.1.26). Catalysed by riboflavin kinase / FMN adenylyltransferase: CSW63_19780.
(9) FMN <=> FAD. ATP + FMN <=> Diphosphate + FAD (R00161, EC 2.7.7.2). Catalysed by riboflavin kinase / FMN adenylyltransferase: CSW63_19780.

Methionine biosynthesis, aspartate => homoserine => methionine (module M00017, partly present)
(1) L-Aspartate <=> 4-Phospho-L-aspartate. Reaction R00480 (CSW63_18935), as in step 1 of module M00016.
(2) 4-Phospho-L-aspartate <=> L-Aspartate 4-semialdehyde. Reaction R02291 (CSW63_02625, CSW63_21295), as in step 2 of module M00016.
(3) L-Aspartate 4-semialdehyde <=> L-Homoserine. Reaction R01773 (CSW63_13840), as in step 3 of module M00018. Alternatively: Reaction R01775 (CSW63_13840), as in step 3 of module M00018.
(4) L-Homoserine <=> O-Succinyl-L-homoserine. Succinyl-CoA + L-Homoserine <=> CoA + O-Succinyl-L-homoserine (R01777, EC 2.3.1.46). Catalysed by homoserine O-acetyltransferase/O-succinyltransferase: CSW63_04630, CSW63_05525.
(5) O-Succinyl-L-homoserine <=> L-Cystathionine. Reaction R03260.
(6) From the product of step 3: L-Homoserine <=> O-Phospho-L-homoserine. Reaction R01771 (thrB), as in step 4 of module M00018.
(7) O-Phospho-L-homoserine <=> L-Cystathionine. Reaction R13363.
(8) L-Cystathionine <=> L-Homocysteine. L-Cystathionine + H2O <=> L-Homocysteine + Ammonia + Pyruvate (R01286, EC 4.4.1.13). Catalysed by cysteine-S-conjugate beta-lyase: metC (CSW63_13215), metC (CSW63_14865).
(9) L-Homocysteine <=> L-Methionine. 5-Methyltetrahydrofolate + L-Homocysteine <=> Tetrahydrofolate + L-Methionine (R00946, EC 2.1.1.13). Catalysed by 5-methyltetrahydrofolate--homocysteine methyltransferase: CSW63_09650, CSW63_09655.

C5 isoprenoid biosynthesis, non-mevalonate pathway (module M00096, partly present)
(1) D-Glyceraldehyde 3-phosphate + Pyruvate <=> 1-Deoxy-D-xylulose 5-phosphate. Pyruvate + D-Glyceraldehyde 3-phosphate <=> 1-Deoxy-D-xylulose 5-phosphate + CO2 (R05636, EC 2.2.1.7). Catalysed by 1-deoxy-D-xylulose-5-phosphate synthase: CSW63_10040.
(2) 1-Deoxy-D-xylulose 5-phosphate <=> 2-C-Methyl-D-erythritol 4-phosphate. 2-C-Methyl-D-erythritol 4-phosphate + NADP+ <=> 1-Deoxy-D-xylulose 5-phosphate + NADPH + H+ (R05688, EC 1.1.1.267). Catalysed by 1-deoxy-D-xylulose-5-phosphate reductoisomerase: CSW63_12630.
(3) 2-C-Methyl-D-erythritol 4-phosphate <=> 4-(Cytidine 5'-diphospho)-2-C-methyl-D-erythritol. 2-C-Methyl-D-erythritol 4-phosphate + CTP <=> 4-(Cytidine 5'-diphospho)-2-C-methyl-D-erythritol + Diphosphate (R05633, EC 2.7.7.60). Catalysed by 2-C-methyl-D-erythritol 4-phosphate cytidylyltransferase / 2-C-methyl-D-erythritol 2,4-cyclodiphosphate synthase: CSW63_12065.
(4) 4-(Cytidine 5'-diphospho)-2-C-methyl-D-erythritol <=> 2-Phospho-4-(cytidine 5'-diphospho)-2-C-methyl-D-erythritol. 4-(Cytidine 5'-diphospho)-2-C-methyl-D-erythritol + ATP <=> 2-Phospho-4-(cytidine 5'-diphospho)-2-C-methyl-D-erythritol + ADP (R05634, EC 2.7.1.148). Catalysed by 4-diphosphocytidyl-2-C-methyl-D-erythritol kinase: CSW63_14080.
(5) 2-Phospho-4-(cytidine 5'-diphospho)-2-C-methyl-D-erythritol <=> 2-C-Methyl-D-erythritol 2,4-cyclodiphosphate. 2-Phospho-4-(cytidine 5'-diphospho)-2-C-methyl-D-erythritol <=> 2-C-Methyl-D-erythritol 2,4-cyclodiphosphate + CMP (R05637, EC 4.6.1.12). Catalysed by 2-C-methyl-D-erythritol 4-phosphate cytidylyltransferase / 2-C-methyl-D-erythritol 2,4-cyclodiphosphate synthase: CSW63_12065.
(6) 2-C-Methyl-D-erythritol 2,4-cyclodiphosphate <=> 1-Hydroxy-2-methyl-2-butenyl 4-diphosphate. 2-C-Methyl-D-erythritol 2,4-cyclodiphosphate + 2 Reduced ferredoxin <=> 1-Hydroxy-2-methyl-2-butenyl 4-diphosphate + H2O + 2 Oxidized ferredoxin (R08689, EC 1.17.7.1). Catalysed by (E)-4-hydroxy-3-methylbut-2-enyl-diphosphate synthase: CSW63_18885. Alternatively: 1-Hydroxy-2-methyl-2-butenyl 4-diphosphate + H2O + Oxidized flavodoxin <=> 2-C-Methyl-D-erythritol 2,4-cyclodiphosphate + Reduced flavodoxin (R10859, EC 1.17.7.3). Catalysed by (E)-4-hydroxy-3-methylbut-2-enyl-diphosphate synthase: CSW63_18885.
(7) 1-Hydroxy-2-methyl-2-butenyl 4-diphosphate <=> Isopentenyl diphosphate. 1-Hydroxy-2-methyl-2-butenyl 4-diphosphate + 2 Reduced ferredoxin + 2 H+ <=> Isopentenyl diphosphate + 2 Oxidized ferredoxin + H2O (R05884, EC 1.17.7.4). Catalysed by 4-hydroxy-3-methylbut-2-en-1-yl diphosphate reductase: CSW63_03310.
(8) Isopentenyl diphosphate <=> Dimethylallyl diphosphate. Reaction R01123.

Pimeloyl-ACP biosynthesis, BioC-BioH pathway, malonyl-ACP => pimeloyl-ACP (module M00572, partly present)
(1) Malonyl-[acyl-carrier protein] <=> Malonyl-[acp] methyl ester. Reaction R09543.
(2) Malonyl-[acp] methyl ester <=> 3-Ketoglutaryl-[acp] methyl ester. Malonyl-[acp] methyl ester + Malonyl-[acyl-carrier protein] <=> 3-Ketoglutaryl-[acp] methyl ester + CO2 + Acyl-carrier protein (R10115, EC 2.3.1.179, 2.3.1.41). Catalysed by 3-oxoacyl-[acyl-carrier-protein] synthase I: CSW63_22965; 3-oxoacyl-[acyl-carrier-protein] synthase II: fabF.
(3) 3-Ketoglutaryl-[acp] methyl ester <=> 3-Hydroxyglutaryl-[acp] methyl ester. 3-Ketoglutaryl-[acp] methyl ester + NADPH + H+ <=> 3-Hydroxyglutaryl-[acp] methyl ester + NADP+ (R10116, EC 1.1.1.100). Catalysed by 3-oxoacyl-[acyl-carrier protein] reductase: CSW63_00650, CSW63_00670, CSW63_04880, CSW63_07210, fabG.
(4) 3-Hydroxyglutaryl-[acp] methyl ester <=> Enoylglutaryl-[acp] methyl ester. 3-Hydroxyglutaryl-[acp] methyl ester <=> Enoylglutaryl-[acp] methyl ester + H2O (R10117, EC 4.2.1.59). Catalysed by 3-hydroxyacyl-[acyl-carrier-protein] dehydratase: CSW63_12605.
(5) Enoylglutaryl-[acp] methyl ester <=> Glutaryl-[acp] methyl ester. Enoylglutaryl-[acp] methyl ester + NADPH + H+ <=> Glutaryl-[acp] methyl ester + NADP+ (R10118, EC 1.3.1.10). Catalysed by enoyl-[acyl-carrier protein] reductase I: CSW63_22955.
(6) Glutaryl-[acp] methyl ester <=> 3-Ketopimeloyl-[acp] methyl ester. Glutaryl-[acp] methyl ester + Malonyl-[acyl-carrier protein] <=> 3-Ketopimeloyl-[acp] methyl ester + CO2 + Acyl-carrier protein (R10119, EC 2.3.1.179, 2.3.1.41). Catalysed by 3-oxoacyl-[acyl-carrier-protein] synthase I: CSW63_22965; 3-oxoacyl-[acyl-carrier-protein] synthase II: fabF.
(7) 3-Ketopimeloyl-[acp] methyl ester <=> 3-Hydroxypimeloyl-[acp] methyl ester. 3-Ketopimeloyl-[acp] methyl ester + NADPH + H+ <=> 3-Hydroxypimeloyl-[acp] methyl ester + NADP+ (R10120, EC 1.1.1.100). Catalysed by 3-oxoacyl-[acyl-carrier protein] reductase: CSW63_00650, CSW63_00670, CSW63_04880, CSW63_07210, fabG.
(8) 3-Hydroxypimeloyl-[acp] methyl ester <=> Enoylpimeloyl-[acp] methyl ester. 3-Hydroxypimeloyl-[acp] methyl ester <=> Enoylpimeloyl-[acp] methyl ester + H2O (R10121, EC 4.2.1.59). Catalysed by 3-hydroxyacyl-[acyl-carrier-protein] dehydratase: CSW63_12605.
(9) Enoylpimeloyl-[acp] methyl ester <=> Pimeloyl-[acyl-carrier protein] methyl ester. Enoylpimeloyl-[acp] methyl ester + NADPH + H+ <=> Pimeloyl-[acyl-carrier protein] methyl ester + NADP+ (R10122, EC 1.3.1.10). Catalysed by enoyl-[acyl-carrier protein] reductase I: CSW63_22955.
(10) Pimeloyl-[acyl-carrier protein] methyl ester <=> Pimeloyl-[acyl-carrier protein]. Reaction R09725.

Ubiquinone biosynthesis, O2-independent, prokaryotes, chorismate (+ polyprenyl-PP) => ubiquinol (module M00989, partly present)
(1) Chorismate <=> 4-Hydroxybenzoate. Reaction R01302.
(2) 4-Hydroxybenzoate + all-trans-Polyprenyl diphosphate <=> 4-Hydroxy-3-polyprenylbenzoate. all-trans-Polyprenyl diphosphate + 4-Hydroxybenzoate <=> 4-Hydroxy-3-polyprenylbenzoate + Diphosphate (R05000, EC 2.5.1.39). Catalysed by 4-hydroxybenzoate polyprenyltransferase: CSW63_02975.
(3) 4-Hydroxy-3-polyprenylbenzoate <=> 2-Polyprenylphenol. 2-Polyprenylphenol + CO2 <=> 4-Hydroxy-3-polyprenylbenzoate (R04985, EC 4.1.1.98). Catalysed by 4-hydroxy-3-polyprenylbenzoate decarboxylase: CSW63_20995; flavin prenyltransferase: CSW63_20160.
(4) 2-Polyprenylphenol <=> 2-Polyprenyl-6-hydroxyphenol. 2-Polyprenylphenol + Prephenate + Acceptor <=> 2-Polyprenyl-6-hydroxyphenol + Phenylpyruvate + CO2 + Reduced acceptor (R13439, EC 1.97.1.15). Catalysed by 2-(all-trans-polyprenyl)phenol 6-hydroxylase (prephenate) UbiU: CSW63_03870; 2-(all-trans-polyprenyl)phenol 6-hydroxylase (prephenate) UbiV: CSW63_03875.
(5) 2-Polyprenyl-6-hydroxyphenol <=> 2-Polyprenyl-6-methoxyphenol. 2-Polyprenyl-6-hydroxyphenol + S-Adenosyl-L-methionine <=> 2-Polyprenyl-6-methoxyphenol + S-Adenosyl-L-homocysteine (R08769, EC 2.1.1.222). Catalysed by 2-polyprenyl-6-hydroxyphenyl methylase / 3-demethylubiquinone-9 3-methyltransferase: ubiG (CSW63_18940).
(6) 2-Polyprenyl-6-methoxyphenol <=> 2-Methoxy-6-all-trans-polyprenyl-1,4-benzoquinol. 2-Polyprenyl-6-methoxyphenol + Prephenate + Acceptor <=> 2-Methoxy-6-all-trans-polyprenyl-1,4-benzoquinol + Phenylpyruvate + CO2 + Reduced acceptor (R13440, EC 1.97.1.15). Catalysed by 2-(all-trans-polyprenyl)phenol 6-hydroxylase (prephenate) UbiU: CSW63_03870; 2-(all-trans-polyprenyl)phenol 6-hydroxylase (prephenate) UbiV: CSW63_03875.
(7) 2-Methoxy-6-all-trans-polyprenyl-1,4-benzoquinol <=> 5-Methoxy-2-methyl-3-(all-trans-polyprenyl)benzene-1,4-diol. S-Adenosyl-L-methionine + 2-Methoxy-6-all-trans-polyprenyl-1,4-benzoquinol <=> S-Adenosyl-L-homocysteine + 5-Methoxy-2-methyl-3-(all-trans-polyprenyl)benzene-1,4-diol (R09737, EC 2.1.1.201). Catalysed by demethylmenaquinone methyltransferase / 2-methoxy-6-polyprenyl-1,4-benzoquinol methylase: CSW63_22905.
(8) 5-Methoxy-2-methyl-3-(all-trans-polyprenyl)benzene-1,4-diol <=> 3-Demethylubiquinol. 5-Methoxy-2-methyl-3-(all-trans-polyprenyl)benzene-1,4-diol + Prephenate + Acceptor <=> 3-Demethylubiquinol + Phenylpyruvate + CO2 + Reduced acceptor (R13441, EC 1.97.1.15). Catalysed by 2-(all-trans-polyprenyl)phenol 6-hydroxylase (prephenate) UbiU: CSW63_03870; 2-(all-trans-polyprenyl)phenol 6-hydroxylase (prephenate) UbiV: CSW63_03875.
(9) 3-Demethylubiquinol <=> Ubiquinol. S-Adenosyl-L-methionine + 3-Demethylubiquinol <=> S-Adenosyl-L-homocysteine + Ubiquinol (R12657, EC 2.1.1.64). Catalysed by 2-polyprenyl-6-hydroxyphenyl methylase / 3-demethylubiquinone-9 3-methyltransferase: ubiG.

Formaldehyde assimilation, serine pathway (module M00346, partly present)
(1) Glycine <=> L-Serine. 5,10-Methylenetetrahydrofolate + Glycine + H2O <=> Tetrahydrofolate + L-Serine (R00945, EC 2.1.2.1). Catalysed by glycine hydroxymethyltransferase: CSW63_13975.
(2) L-Serine <=> Hydroxypyruvate. Reaction R00588.
(3) Hydroxypyruvate <=> D-Glycerate. D-Glycerate + NAD+ <=> Hydroxypyruvate + NADH + H+ (R01388, EC 1.1.1.26). Catalysed by glyoxylate reductase: CSW63_22980.
(4) D-Glycerate <=> 2-Phospho-D-glycerate. Reaction R08572.
(5) 2-Phospho-D-glycerate <=> Phosphoenolpyruvate. Reaction R00658 (CSW63_12000), as in step 5 of module M00002.
(6) Phosphoenolpyruvate <=> Oxaloacetate. Orthophosphate + Oxaloacetate <=> H2O + Phosphoenolpyruvate + CO2 (R00345, EC 4.1.1.31). Catalysed by phosphoenolpyruvate carboxylase: CSW63_15340.
(7) Oxaloacetate <=> (S)-Malate. Reaction R00342 (mdh), as in step 10 of module M00009.
(8) (S)-Malate <=> L-Malyl-CoA. Reaction R01256.
(9) L-Malyl-CoA <=> Glyoxylate. Reaction R00473 (CSW63_06460), as in step 10 of module M00373.
(10) Glyoxylate <=> Glycine. Reaction R00588.

De novo pyrimidine biosynthesis, glutamine (+ PRPP) => UMP (module M00051, partly present)
(1) L-Glutamine <=> Carbamoyl phosphate. 2 ATP + L-Glutamine + HCO3- + H2O <=> 2 ADP + Orthophosphate + L-Glutamate + Carbamoyl phosphate (R00575, EC 6.3.5.5). Catalysed by carbamoyl-phosphate synthase large subunit: CSW63_06940; carbamoyl-phosphate synthase small subunit: CSW63_07215.
(2) Carbamoyl phosphate <=> N-Carbamoyl-L-aspartate. Carbamoyl phosphate + L-Aspartate <=> Orthophosphate + N-Carbamoyl-L-aspartate (R01397, EC 2.1.3.2). Catalysed by aspartate carbamoyltransferase catalytic subunit: CSW63_08540.
(3) N-Carbamoyl-L-aspartate <=> (S)-Dihydroorotate. (S)-Dihydroorotate + H2O <=> N-Carbamoyl-L-aspartate (R01993, EC 3.5.2.3). Catalysed by dihydroorotase: CSW63_08535, CSW63_20590.
(4) (S)-Dihydroorotate <=> Orotate. (S)-Dihydroorotate + Quinone <=> Orotate + Hydroquinone (R01868, EC 1.3.5.2). Catalysed by dihydroorotate dehydrogenase: CSW63_04645.
(5) Orotate + 5-Phospho-alpha-D-ribose 1-diphosphate <=> Orotidine 5'-phosphate. Orotidine 5'-phosphate + Diphosphate <=> Orotate + 5-Phospho-alpha-D-ribose 1-diphosphate (R01870, EC 2.4.2.10). Catalysed by orotate phosphoribosyltransferase: pyrE (CSW63_10670).
(6) Orotidine 5'-phosphate <=> UMP. Orotidine 5'-phosphate <=> UMP + CO2 (R00965, EC 4.1.1.23). Catalysed by orotidine-5'-phosphate decarboxylase: CSW63_22060.

Siroheme biosynthesis, glutamyl-tRNA => siroheme (module M00846, partly present)
(1) L-Glutamyl-tRNA(Glu) <=> (S)-4-Amino-5-oxopentanoate. Reaction R04109.
(2) (S)-4-Amino-5-oxopentanoate <=> 5-Aminolevulinate. Reaction R02272 (CSW63_05820), as in step 3 of module M00121.
(3) 5-Aminolevulinate <=> Porphobilinogen. Reaction R00036 (hemB), as in step 4 of module M00121.
(4) Porphobilinogen <=> Hydroxymethylbilane. Reaction R00084 (CSW63_01945), as in step 5 of module M00121.
(5) Hydroxymethylbilane <=> Uroporphyrinogen III. Reaction R03165 (CSW63_01950), as in step 6 of module M00121.
(6) Uroporphyrinogen III <=> Precorrin 2. 2 S-Adenosyl-L-methionine + Uroporphyrinogen III <=> 2 S-Adenosyl-L-homocysteine + Precorrin 2 (R03194, EC 2.1.1.107). Catalysed by uroporphyrin-III C-methyltransferase: cobA (CSW63_04100), cobA (CSW63_08280).
(7) Precorrin 2 <=> Sirohydrochlorin. Precorrin 2 + NAD+ <=> Sirohydrochlorin + NADH + H+ (R03947, EC 1.3.1.76). Catalysed by precorrin-2 dehydrogenase: CSW63_01730.
(8) Sirohydrochlorin <=> Siroheme. Reaction R02864.

Pyridoxal phosphate biosynthesis, erythrose-4P => pyridoxal-P (module M00124, partly present)
(1) D-Erythrose 4-phosphate <=> 4-Phospho-D-erythronate. Reaction R01825.
(2) 4-Phospho-D-erythronate <=> 2-Oxo-3-hydroxy-4-phosphobutanoate. Reaction R04210.
(3) 2-Oxo-3-hydroxy-4-phosphobutanoate <=> O-Phospho-4-hydroxy-L-threonine. O-Phospho-4-hydroxy-L-threonine + 2-Oxoglutarate <=> 2-Oxo-3-hydroxy-4-phosphobutanoate + L-Glutamate (R05085, EC 2.6.1.52). Catalysed by phosphoserine aminotransferase: CSW63_19815.
(4) O-Phospho-4-hydroxy-L-threonine <=> 2-Amino-3-oxo-4-phosphonooxybutyrate. O-Phospho-4-hydroxy-L-threonine + NAD+ <=> 2-Amino-3-oxo-4-phosphonooxybutyrate + NADH + H+ (R05681, EC 1.1.1.262). Catalysed by 4-hydroxythreonine-4-phosphate dehydrogenase: pdxA (CSW63_11820).
(5) 2-Amino-3-oxo-4-phosphonooxybutyrate <=> 3-Amino-2-oxopropyl phosphate. 2-Amino-3-oxo-4-phosphonooxybutyrate <=> 3-Amino-2-oxopropyl phosphate + CO2 (R07406, EC 1.1.1.262). Catalysed by 4-hydroxythreonine-4-phosphate dehydrogenase: pdxA.
(6) 3-Amino-2-oxopropyl phosphate <=> Pyridoxine phosphate. 3-Amino-2-oxopropyl phosphate + 1-Deoxy-D-xylulose 5-phosphate <=> Pyridoxine phosphate + Orthophosphate + 2 H2O (R05838, EC 2.6.99.2). Catalysed by pyridoxine 5-phosphate synthase: CSW63_10685.
(7) Pyridoxine phosphate <=> Pyridoxal phosphate. Pyridoxine phosphate + Oxygen <=> Hydrogen peroxide + Pyridoxal phosphate (R00278, EC 1.4.3.5). Catalysed by pyridoxamine 5'-phosphate oxidase: pdxH (CSW63_18570).

Pyrimidine degradation, uracil => 3-hydroxypropanoate (module M00939, partly present)
(1) Uracil <=> (Z)-3-Ureidoacrylate peracid. Uracil + Reduced FMN + Oxygen <=> (Z)-3-Ureidoacrylate peracid + FMN (R09936, EC 1.14.99.46). Catalysed by pyrimidine oxygenase: CSW63_09150, rutA (CSW63_19500).
(2) (Z)-3-Ureidoacrylate peracid <=> (Z)-3-Peroxyaminoacrylate. (Z)-3-Ureidoacrylate peracid + H2O <=> (Z)-3-Peroxyaminoacrylate + Carbamate (R09947, EC 3.5.1.110). Catalysed by ureidoacrylate peracid hydrolase: rutB (CSW63_19480).
(3) (Z)-3-Peroxyaminoacrylate <=> Aminoacrylate (R09982). Catalysed by aminoacrylate peracid reductase: rutC (CSW63_19485).
(4) Aminoacrylate <=> 3-Oxopropanoate. Aminoacrylate + H2O <=> 3-Oxopropanoate + Ammonia (R09983, EC 3.5.1.-). Catalysed by aminoacrylate hydrolase: rutD (CSW63_19490).
(5) 3-Oxopropanoate <=> 3-Hydroxypropanoate. Reaction R09289 (CSW63_01890), as in step 3 of module M00376.

Thiamine biosynthesis, prokaryotes, AIR (+ DXP/glycine) => TMP/TPP (module M00895, partly present)
(1) Sulfur-carrier protein <=> Adenylyl-[sulfur-carrier protein]. Reaction R07459.
(2) Adenylyl-[sulfur-carrier protein] <=> Thiocarboxy-[sulfur-carrier protein]. Reaction R07461.
(3) New starting compound: Glycine <=> Iminoglycine. Glycine + Oxygen <=> Iminoglycine + Hydrogen peroxide (R07463, EC 1.4.3.19). Catalysed by glycine oxidase: CSW63_16660.
(4) 1-Deoxy-D-xylulose 5-phosphate + Iminoglycine + Thiocarboxy-[sulfur-carrier protein] <=> 2-[(2R,5Z)-2-Carboxy-4-methylthiazol-5(2H)-ylidene]ethyl phosphate. Reaction R10247.
(5) 2-[(2R,5Z)-2-Carboxy-4-methylthiazol-5(2H)-ylidene]ethyl phosphate <=> 2-(2-Carboxy-4-methylthiazol-5-yl)ethyl phosphate. Reaction R09977.
(6) New starting compound: Aminoimidazole ribotide <=> 4-Amino-2-methyl-5-(phosphooxymethyl)pyrimidine. Aminoimidazole ribotide + S-Adenosyl-L-methionine <=> 4-Amino-2-methyl-5-(phosphooxymethyl)pyrimidine + 5'-Deoxyadenosine + L-Methionine + Formate + CO (R03472, EC 4.1.99.17). Catalysed by phosphomethylpyrimidine synthase: thiC (CSW63_10250).
(7) 4-Amino-2-methyl-5-(phosphooxymethyl)pyrimidine <=> 4-Amino-5-hydroxymethyl-2-methylpyrimidine diphosphate. ATP + 4-Amino-2-methyl-5-(phosphooxymethyl)pyrimidine <=> ADP + 4-Amino-5-hydroxymethyl-2-methylpyrimidine diphosphate (R04509, EC 2.7.4.7). Catalysed by hydroxymethylpyrimidine/phosphomethylpyrimidine kinase: thiD (CSW63_19850).
(8) 4-Amino-5-hydroxymethyl-2-methylpyrimidine diphosphate + 2-(2-Carboxy-4-methylthiazol-5-yl)ethyl phosphate <=> Thiamin monophosphate. 4-Amino-5-hydroxymethyl-2-methylpyrimidine diphosphate + 2-(2-Carboxy-4-methylthiazol-5-yl)ethyl phosphate <=> Thiamin monophosphate + Diphosphate + CO2 (R10712, EC 2.5.1.3). Catalysed by thiamine-phosphate pyrophosphorylase: thiE (CSW63_20055), CSW63_23105.
(9) Thiamin monophosphate <=> Thiamin diphosphate. ATP + Thiamin monophosphate <=> ADP + Thiamin diphosphate (R00617, EC 2.7.4.16). Catalysed by thiamine-monophosphate kinase: thiL (CSW63_13955).

Ascorbate biosynthesis, animals, glucose-1P => ascorbate (module M00129, partly present)
(1) D-Glucose 1-phosphate <=> UDP-glucose. Reaction R00289 (CSW63_22550), as in step 3 of module M00549.
(2) UDP-glucose <=> UDP-glucuronate. Reaction R00286 (CSW63_03595), as in step 1 of module M00999.
(3) UDP-glucuronate <=> beta-D-Glucuronoside. Reaction R01383.
(4) beta-D-Glucuronoside <=> D-Glucuronate. H2O + beta-D-Glucuronoside <=> D-Glucuronate + Alcohol (R01478, EC 3.2.1.31). Catalysed by beta-glucuronidase: CSW63_17820.
(5) D-Glucuronate <=> L-Gulonate. Reaction R01481.
(6) L-Gulonate <=> L-Gulono-1,4-lactone. L-Gulono-1,4-lactone + H2O <=> L-Gulonate (R02933, EC 3.1.1.17). Catalysed by gluconolactonase: CSW63_09420, CSW63_09700.
(7) L-Gulono-1,4-lactone => Ascorbate. Reaction R03184 then R00647 or R10053.

Pantothenate biosynthesis, valine/L-aspartate => pantothenate (module M00119, partly present)
(1) L-Valine <=> 3-Methyl-2-oxobutanoic acid. Reaction R01214 (CSW63_06680, CSW63_06805), as in step 5 of module M00019.
(2) 3-Methyl-2-oxobutanoic acid <=> 2-Dehydropantoate. 5,10-Methylenetetrahydrofolate + 3-Methyl-2-oxobutanoic acid + H2O <=> Tetrahydrofolate + 2-Dehydropantoate (R01226, EC 2.1.2.11). Catalysed by 3-methyl-2-oxobutanoate hydroxymethyltransferase: panB (CSW63_11655).
(3) 2-Dehydropantoate <=> (R)-Pantoate. Reaction R02472.
(4) New starting compound: L-Aspartate <=> beta-Alanine. L-Aspartate <=> beta-Alanine + CO2 (R00489, EC 4.1.1.11). Catalysed by aspartate 1-decarboxylase: CSW63_16400.
(5) (R)-Pantoate + beta-Alanine <=> Pantothenate. ATP + (R)-Pantoate + beta-Alanine <=> AMP + Diphosphate + Pantothenate (R02473, EC 6.3.2.1). Catalysed by pantoate--beta-alanine ligase: CSW63_09520.

Purine degradation, xanthine => urea (module M00546, partly present)
(1) Xanthine <=> Urate. Reaction R02103 (xdhA, xdhB), as in step 7 of module M00958.
(2) Urate <=> 5-Hydroxyisourate. Reaction R02106 or R09514.
(3) 5-Hydroxyisourate <=> 5-Hydroxy-2-oxo-4-ureido-2,5-dihydro-1H-imidazole-5-carboxylate. 5-Hydroxyisourate + H2O <=> 5-Hydroxy-2-oxo-4-ureido-2,5-dihydro-1H-imidazole-5-carboxylate (R06601, EC 3.5.2.17). Catalysed by 5-hydroxyisourate hydrolase: uraH (CSW63_07620).
(4) 5-Hydroxy-2-oxo-4-ureido-2,5-dihydro-1H-imidazole-5-carboxylate <=> (S)-Allantoin. 5-Hydroxy-2-oxo-4-ureido-2,5-dihydro-1H-imidazole-5-carboxylate <=> (S)-Allantoin + CO2 (R06604, EC 4.1.1.97). Catalysed by 2-oxo-4-hydroxy-4-carboxy-5-ureidoimidazoline decarboxylase: uraD (CSW63_07690).
(5) (S)-Allantoin <=> Allantoate. (S)-Allantoin + H2O <=> Allantoate (R02425, EC 3.5.2.5). Catalysed by allantoinase: puuE (CSW63_07700).
(6) Allantoate <=> Urea. Reaction R02422.

Galactonate degradation, De Ley-Doudoroff pathway, galactonate => glycerate-3P (module M00552, partly present)
(1) D-Galactonate <=> 2-Dehydro-3-deoxy-D-galactonate. Reaction R03033.
(2) 2-Dehydro-3-deoxy-D-galactonate <=> 2-Dehydro-3-deoxy-6-phospho-D-galactonate. ATP + 2-Dehydro-3-deoxy-D-galactonate <=> ADP + 2-Dehydro-3-deoxy-6-phospho-D-galactonate (R03387, EC 2.7.1.58). Catalysed by 2-dehydro-3-deoxygalactonokinase: CSW63_19190.
(3) 2-Dehydro-3-deoxy-6-phospho-D-galactonate <=> D-Glyceraldehyde 3-phosphate. 2-Dehydro-3-deoxy-6-phospho-D-galactonate <=> Pyruvate + D-Glyceraldehyde 3-phosphate (R01064, EC 4.1.2.21). Catalysed by 2-dehydro-3-deoxyphosphogalactonate aldolase: CSW63_19195.
(4) D-Glyceraldehyde 3-phosphate <=> 3-Phospho-D-glyceroyl phosphate. Reaction R01061 (gap), as in step 2 of module M00002.
(5) 3-Phospho-D-glyceroyl phosphate <=> 3-Phospho-D-glycerate. Reaction R01512 (pgk), as in step 3 of module M00002.

Galacturonate degradation, bacteria, galacturonate => pyruvate + glyceraldehyde-3P (module M00631, partly present)
(1) D-Galacturonate <=> D-Tagaturonate (R01983, EC 5.3.1.12). Catalysed by glucuronate isomerase: CSW63_15355.
(2) D-Tagaturonate <=> D-Altronate. Reaction R02555.
